One subsystem of Path2Models BMID000000141125, a genome-scale metabolic model of Haliscomenobacter hydrossis (strain ATCC 27775 / DSM 1100 / LMG 10767 / O): 4 reactions and 8 genes.
The model assigns no subsystems; reactions are grouped by the KEGG pathway of their KEGG reaction, so a group may be only a fragment of its pathway. Arrows are two-way because the pipeline did not curate directions.

1. (S)-3-hydroxyacyl-CoA:NAD+ oxidoreductase, EC 1.1.1.157, 1.1.1.35
   H(+) + NADH(2-) + 3-oxoadipyl-CoA(5-) <=> 3-hydroxyadipyl-CoA + NAD(+)  (intracellular)
   Genes: Halhy_0179 or Halhy_3791 or Halhy_1360 or MetaCyc_GI21_5425_MONOMER

2. (3S)-3-hydroxyacyl-CoA hydro-lyase, EC 4.2.1.17
   H2O + 2,3-didehydroadipoyl-CoA <=> 3-hydroxyadipyl-CoA  (intracellular)
   Genes: Halhy_1360

3. 6-oxohexanoate:NADP oxidoreductase, EC 1.2.1.4, 1.2.1.63
   H2O + NADP(+) + 6-oxohexanoate <=> 2 H(+) + adipate(2-) + NADPH  (intracellular)
   Genes: Halhy_1215

4. epsilon-Caprolactone lactonohydrolase, EC 3.1.1.-, 3.1.1.17
   H2O + hexano-6-lactone <=> H(+) + 6-hydroxyhexanoate  (intracellular)
   Genes: Halhy_0725 or Halhy_0726 or Halhy_1292

Subsystem: Caprolactam degradation